2-oxoisovalerate decarboxylation to isobutanoyl-CoA in Hyphomicrobium nitrativorans
Subsystem of Hyphomicrobium-nitrativorans (paromita98/RECONSTRUCTION-OF-GENOME-SCALE-METABOLIC-MODEL), a genome-scale metabolic model of Hyphomicrobium nitrativorans. It holds 21 reactions and 11 genes.

reaction | equation | compartment | EC | gene rule | PMID
rxn00154_c0: pyruvate:NAD+ 2-oxidoreductase (CoA-acetylating) | Pyruvate + NAD + CoA → CO2 + NADH + Acetyl-CoA | cytosol | 1.2.4.1 | NC_022997_1_2274862_2275782 or NC_022997_1_304449_306038 or NC_022997_1_1464574_1463159 or NC_022997_1_2132187_2133518 or NC_022997_1_2981716_2983011 or NC_022997_1_2983044_2984450 or NC_022997_1_311837_310395 or NC_022997_1_507207_508493 or NC_022997_1_508551_509951 | -
rxn00908_c0: glycine synthase | NAD + Glycine + Tetrahydrofolate → CO2 + NH3 + NADH + 5-10-Methylenetetrahydrofolate | cytosol | 1.8.1.4, 1.6.4.3 | NC_022997_1_1464574_1463159 or NC_022997_1_2132187_2133518 or NC_022997_1_2983044_2984450 or NC_022997_1_311837_310395 or NC_022997_1_508551_509951 | -
rxn01241_c0: Dihydrolipoamide:NAD+ oxidoreductase | NAD + Dihydrolipoamide ⇌ H+ + NADH + Lipoamide | cytosol | 1.8.1.4, 1.6.4.3 | NC_022997_1_1464574_1463159 or NC_022997_1_2132187_2133518 or NC_022997_1_2983044_2984450 or NC_022997_1_311837_310395 or NC_022997_1_508551_509951 | -
rxn01244_c0: 3-methyl-2-oxobutanoate:[dihydrolipoyllysine-residue (2-methylpropanoyl)transferase] lipoyllysine 2-oxidoreductase (decarboxylating, acceptor-2-methylpropanoylating) | H+ + 3-Methyl-2-oxobutanoate + Lipoamide → CO2 + S-(2-Methylpropionyl)-dihydrolipoamide | cytosol | 1.2.4.4, 1.2.4.3 | NC_022997_1_305514_306509 | -
rxn01925_c0: 2-methylpropanoyl-CoA:enzyme N6-(dihydrolipoyl)lysine S-(2-methylpropanoyl)transferase | Isobutyryl-CoA + Dihydrolipoamide ⇌ CoA + S-(2-Methylpropionyl)-dihydrolipoamide | cytosol | 2.3.1.168 | - | -
rxn07431_c0: rxn07431 | Lipoamide + 2-Methyl-1-hydroxypropyl-TPP ⇌ TPP + S-(2-Methylpropionyl)-dihydrolipoamide | cytosol | 1.2.4.4, 1.2.4.3 | NC_022997_1_305514_306509 | -
rxn07430_c0: rxn07430 | H+ + TPP + 3-Methyl-2-oxobutanoate → CO2 + 2-Methyl-1-hydroxypropyl-TPP | cytosol | 1.2.4.4, 1.2.4.3 | NC_022997_1_305514_306509 | -
rxn07432_c0: rxn07432 | H+ + TPP + 4MOP → CO2 + 3-Methyl-1-hydroxybutyl-TPP | cytosol | 1.2.4.4, 1.2.4.3 | NC_022997_1_305514_306509 | -
rxn07433_c0: rxn07433 | Lipoamide + 3-Methyl-1-hydroxybutyl-TPP ⇌ TPP + S-(3-Methylbutanoyl)-dihydrolipoamide-E | cytosol | 1.2.4.4, 1.2.4.3 | NC_022997_1_305514_306509 | -
rxn07434_c0: rxn07434 | H+ + TPP + 3MOP → CO2 + 2-Methyl-1-hydroxybutyl-TPP | cytosol | 1.2.4.4, 1.2.4.3 | NC_022997_1_305514_306509 | -
rxn07435_c0: rxn07435 | Lipoamide + 2-Methyl-1-hydroxybutyl-TPP ⇌ TPP + S-(2-Methylbutanoyl)-dihydrolipoamide-E | cytosol | 1.2.4.4, 1.2.4.3 | NC_022997_1_305514_306509 | -
rxn06335_c0: (S)-2-methylbutanoyl-CoA:enzyme N6-(dihydrolipoyl)lysine S-(2-methylbutanoyl)transferase | Dihydrolipoamide + 2-Methylbutyryl-CoA ⇌ CoA + S-(2-Methylbutanoyl)-dihydrolipoamide-E | cytosol | 2.3.1.168 | - | -
rxn06586_c0: 3-methylbutanoyl-CoA:enzyme N6-(dihydrolipoyl)lysine S-(3-methylbutanoyl)transferase | Isovaleryl-CoA + Dihydrolipoamide ⇌ CoA + S-(3-Methylbutanoyl)-dihydrolipoamide-E | cytosol | 2.3.1.168 | - | -
rxn06031_c0: 4-methyl-2-oxopentanoate:[dihydrolipoyllysine-residue (2-methylpropanoyl)transferase] lipoyllysine 2-oxidoreductase (decarboxylating, acceptor-2-methylpropanoylating) | H+ + 4MOP + Lipoamide → CO2 + S-(3-Methylbutanoyl)-dihydrolipoamide-E | cytosol | 1.2.4.4, 1.2.4.3 | NC_022997_1_305514_306509 | -
rxn06621_c0: (S)-3-Methyl-2-oxopentanoate:[dihydrolipoyllysine-residue (2-methylpropanoyl)transferase] lipoyllysine 2-oxidoreductase (decarboxylating, acceptor-2-methylpropanoylating) | H+ + Lipoamide + 3MOP → CO2 + S-(2-Methylbutanoyl)-dihydrolipoamide-E | cytosol | 1.2.4.4, 1.2.4.3 | NC_022997_1_305514_306509 | -
rxn01418_c0: 2-oxoadipate dehydrogenase complex | H+ + NAD + CoA + 2-Oxoadipate → CO2 + NADH + Glutaryl-CoA | cytosol | 1.2.4.2 | NC_022997_1_504204_507110 or NC_022997_1_1464574_1463159 or NC_022997_1_2132187_2133518 or NC_022997_1_2983044_2984450 or NC_022997_1_311837_310395 or NC_022997_1_508551_509951 | -
rxn02271_c0: branched chain alpha-keto acid dehydrogenase E2 subunit (din3) | Dihydrolipoamide + 2-Methylbutyryl-CoA ⇌ CoA + S-(2-Methylbutanoyl)-dihydrolipoamide | cytosol | 2.3.1.168 | - | -
rxn02867_c0: branched chain alpha-keto acid dehydrogenase E2 subunit (din3) | Isovaleryl-CoA + Dihydrolipoamide ⇌ CoA + S-(3-Methylbutanoyl)-dihydrolipoamide | cytosol | 2.3.1.168 | - | -
rxn06493_c0: dihydrolipoylprotein:NAD+ oxidoreductase | NAD + Dihydrolipolprotein ⇌ H+ + NADH + Lipoylprotein | cytosol | 1.8.1.4, 1.6.4.3 | NC_022997_1_1464574_1463159 or NC_022997_1_2132187_2133518 or NC_022997_1_2983044_2984450 or NC_022997_1_311837_310395 or NC_022997_1_508551_509951 | -
rxn08094_c0: 2-Oxoglutarate dehydrogenase complex | NAD + 2-Oxoglutarate + CoA → CO2 + NADH + Succinyl-CoA | cytosol | 1.2.4.2 | NC_022997_1_504204_507110 or NC_022997_1_1464574_1463159 or NC_022997_1_2132187_2133518 or NC_022997_1_2983044_2984450 or NC_022997_1_311837_310395 or NC_022997_1_508551_509951 | -
rxn15694_c0: enzyme N6-(dihydrolipoyl)lysine:NAD+ oxidoreductase | NAD + Dihydrolipoamide-E ⇌ H+ + NADH + Enzyme N6-(lipoyl)lysine | cytosol | 1.8.1.4, 1.6.4.3 | NC_022997_1_1464574_1463159 or NC_022997_1_2132187_2133518 or NC_022997_1_2983044_2984450 or NC_022997_1_311837_310395 or NC_022997_1_508551_509951 | -

Genes: NC_022997_1_2274862_2275782, NC_022997_1_304449_306038, NC_022997_1_1464574_1463159, NC_022997_1_2132187_2133518, NC_022997_1_2981716_2983011, NC_022997_1_2983044_2984450, NC_022997_1_311837_310395, NC_022997_1_507207_508493, NC_022997_1_508551_509951, NC_022997_1_305514_306509, NC_022997_1_504204_507110